iJDZ836_nc12v7 (ModelSEED/ModelSEEDDatabase): L-lysine biosynthesis IV
Organism: Neurospora crassa OR74A
6 reactions and 5 genes.

1. RXN3O-127, EC 1.5.1.10
   L-glutamate + 2-aminoadipate-6-semialdehyde + NADPH + 6 H+ => saccharopine + NADP+ + H2O  (cytosol)
   Genes: NCU03748

2. 1.5.1.7-RXN
   NAD+ + saccharopine + H2O => NADH + 2-oxoglutarate + L-lysine + 5 H+  (cytosol)
   Genes: NCU03118

3. HOMOCITRATE-SYNTHASE-RXN, EC 2.3.3.14
   2-oxoglutarate + acetyl-CoA + H2O => (R)-homocitrate + CoA + H+  (cytosol)
   Genes: lys-5

4. RXN3O-1983, EC 4.2.1.114
   (R)-homocitrate => cis-homoaconitate + H2O  (cytosol)
   Genes: lys-6

5. HOMOACONITATE-HYDRATASE-RXN, EC 4.2.1.36
   cis-homoaconitate + H2O => homoisocitrate  (cytosol)
   Genes: lys-6

6. 1.1.1.87-RXN
   homoisocitrate + NAD+ => 2-oxoadipate + CO2 + NADH  (cytosol)
   Genes: lys-7

Genes: lys-5, lys-6, NCU03118, lys-7, NCU03748